Acylglycerides metabolism in Homo sapiens
Subsystem of blankName (saracardoso/Metabolic_Models), a genome-scale metabolic model of Homo sapiens. It holds 21 reactions and 39 genes.

1. MAR00001, EC 3.1.1.34, 3.1.1.23
   chylomicron -> chylomicron remnant + 77243 TAG-chylomicron pool  (extracellular)
   Genes: MGLL or ABHD12 or SDC1 or HSPG2 or ABHD6 or LPL or GPIHBP1
   Evidence: PMID 3942763, 1279089, 5057882, 8728311, 16200213 Closed in the default model.

2. MAR00002, EC 3.1.1.34
   H2O + TAG-chylomicron pool -> 1,2-diacylglycerol-chylomicron pool + fatty acid-chylomicron pool  (extracellular)
   Genes: LPL
   KEGG R02250 Closed in the default model.

3. MAR00003, EC 3.1.1.3
   1,2-diacylglycerol-chylomicron pool + H2O -> 1-acylglycerol-chylomicron pool + fatty acid-chylomicron pool  (extracellular)
   Genes: PNPLA4 or LIPE or PNPLA3 or LIPG or AADAC or DAGLA or DAGLB or LIPC or CEL or PNLIP or PNPLA2 or LIPF or PNLIPRP1 or PNLIPRP3 or PNLIPRP2
   Evidence: PMID 11040182, 1379598, 11812220, 15224187
   KEGG R02687 Closed in the default model.

4. MAR00005, EC 3.1.1.23
   1-acylglycerol-chylomicron pool + H2O -> glycerol + fatty acid-chylomicron pool  (cytosol)
   Genes: MGLL or ABHD12 or ABHD6
   Evidence: PMID 2318975, 15272052, 8526865, 889853, 9341166
   KEGG R01351

5. MAR00449, EC 1.1.5.3
   FAD + sn-glycerol-3-phosphate -> DHAP + FADH2  (mitochondria)
   Genes: GPD2
   Evidence: PMID 7821823, 8687421, 8163052
   KEGG R00848; MetaNetX MNXR99875 Closed in the default model.

6. MAR00668, EC 3.1.1.3
   1,2-diacylglycerol-LD-PI pool + H2O -> 1-acylglycerol-LD-PI pool + H+ + fatty acid pool  (cytosol)
   Genes: PNPLA4 or LIPE or PNPLA3 or LIPG or AADAC or DAGLA or DAGLB or LIPC or CEL or PNLIP or PNPLA2 or LIPF or PNLIPRP1 or PNLIPRP3 or PNLIPRP2
   Evidence: PMID 11812220, 15224187
   KEGG R02687

7. MAR00683, EC 3.1.1.23
   1-acylglycerol-LD-PI pool + H2O -> glycerol + H+ + fatty acid pool  (cytosol)
   Genes: MGLL or ABHD12 or ABHD6
   Evidence: PMID 15272052, 8526865, 889853, 9341166
   KEGG R01351

8. MAR00669, EC 3.1.1.3
   1,2-diacylglycerol-LD-PC pool + H2O -> 1-acylglycerol-LD-PC pool + H+ + fatty acid pool  (cytosol)
   Genes: PNPLA4 or LIPE or PNPLA3 or LIPG or AADAC or DAGLA or DAGLB or LIPC or CEL or PNLIP or PNPLA2 or LIPF or PNLIPRP1 or PNLIPRP3 or PNLIPRP2
   Evidence: PMID 11812220, 15224187
   KEGG R02687

9. MAR00680, EC 3.1.1.23
   1-acylglycerol-LD-PC pool + H2O -> glycerol + H+ + fatty acid pool  (cytosol)
   Genes: MGLL or ABHD12 or ABHD6
   Evidence: PMID 15272052, 8526865, 889853, 9341166
   KEGG R01351

10. MAR00670, EC 3.1.1.3
   1,2-diacylglycerol-LD-PE pool + H2O -> 1-acylglycerol-LD-PE pool + H+ + fatty acid pool  (cytosol)
   Genes: PNPLA4 or LIPE or PNPLA3 or LIPG or AADAC or DAGLA or DAGLB or LIPC or CEL or PNLIP or PNPLA2 or LIPF or PNLIPRP1 or PNLIPRP3 or PNLIPRP2
   Evidence: PMID 11812220, 15224187
   KEGG R02687

11. MAR00681, EC 3.1.1.23
   1-acylglycerol-LD-PE pool + H2O -> glycerol + H+ + fatty acid pool  (cytosol)
   Genes: MGLL or ABHD12 or ABHD6
   Evidence: PMID 15272052, 8526865, 889853, 9341166
   KEGG R01351

12. MAR00671, EC 3.1.1.3
   1,2-diacylglycerol-LD-PS pool + H2O -> 1-acylglycerol-LD-PS pool + H+ + fatty acid pool  (cytosol)
   Genes: PNPLA4 or LIPE or PNPLA3 or LIPG or AADAC or DAGLA or DAGLB or LIPC or CEL or PNLIP or PNPLA2 or LIPF or PNLIPRP1 or PNLIPRP3 or PNLIPRP2
   Evidence: PMID 11812220, 15224187
   KEGG R02687

13. MAR00682, EC 3.1.1.23
   1-acylglycerol-LD-PS pool + H2O -> glycerol + H+ + fatty acid pool  (cytosol)
   Genes: MGLL or ABHD12 or ABHD6
   Evidence: PMID 15272052, 8526865, 889853, 9341166
   KEGG R01351

14. MAR00672, EC 3.1.1.3
   1,2-diacylglycerol-LD-SM pool + H2O -> 1-acylglycerol-LD-SM pool + H+ + fatty acid pool  (cytosol)
   Genes: PNPLA4 or LIPE or PNPLA3 or LIPG or AADAC or DAGLA or DAGLB or LIPC or CEL or PNLIP or PNPLA2 or LIPF or PNLIPRP1 or PNLIPRP3 or PNLIPRP2
   Evidence: PMID 11812220, 15224187
   KEGG R02687

15. MAR00684, EC 3.1.1.23
   1-acylglycerol-LD-SM pool + H2O -> glycerol + H+ + fatty acid pool  (cytosol)
   Genes: MGLL or ABHD12 or ABHD6
   Evidence: PMID 15272052, 8526865, 889853, 9341166
   KEGG R01351

16. MAR07588, EC 2.3.1.42
   DHAP + acyl-CoA pool -> acylglycerone-phosphate + CoA  (cytosol)
   Genes: GNPAT
   KEGG R01013; MetaNetX MNXR97362

17. MAR00604, EC 2.7.1.107
   1,2-diacylglycerol-LD-TAG pool + ATP -> ADP + H+ + phosphatidate-LD-TAG pool  (cytosol)
   Genes: DGKG or DGKA or DGKD or DGKH or DGKB or DGKQ or DGKZ or DGKE or DGKI or DGKK
   KEGG R02240 Closed in the default model.

18. MAR00605, EC 2.3.1.20, 2.3.1.22
   1,2-diacylglycerol-LD-TAG pool + acyl-CoA pool -> CoA + TAG-LD pool  (cytosol)
   Genes: DGAT2 or MOGAT3 or MOGAT1 or MOGAT2 or DGAT1
   Evidence: PMID 9789033
   KEGG R02251 Closed in the default model.

19. MAR00665, EC 3.1.1.3
   H2O + TAG-LD pool -> 1,2-diacylglycerol-LD-TAG pool + H+ + fatty acid pool  (cytosol)
   Genes: PNPLA4 or LIPE or PNPLA3 or LIPG or AADAC or DAGLA or DAGLB or LIPC or CEL or PNLIP or PNPLA2 or LIPF or PNLIPRP1 or PNLIPRP3 or PNLIPRP2
   Evidence: PMID 11812220, 15224187
   KEGG R02250 Closed in the default model.

20. MAR00667, EC 3.1.1.3
   1,2-diacylglycerol-LD-TAG pool + H2O -> 1-acylglycerol-LD-TG1 pool + H+ + fatty acid pool  (cytosol)
   Genes: PNPLA4 or LIPE or PNPLA3 or LIPG or AADAC or DAGLA or DAGLB or LIPC or CEL or PNLIP or PNPLA2 or LIPF or PNLIPRP1 or PNLIPRP3 or PNLIPRP2
   Evidence: PMID 11812220, 15224187
   KEGG R02687

21. MAR00679, EC 3.1.1.23
   1-acylglycerol-LD-TG1 pool + H2O -> glycerol + H+ + fatty acid pool  (cytosol)
   Genes: MGLL or ABHD12 or ABHD6
   Evidence: PMID 15272052, 8526865, 889853, 9341166
   KEGG R01351